iPSC_DA (opencobra/cobratoolbox): Fatty acid synthesis
Organism: Homo sapiens
88 reactions and 41 genes.

1. Palmitoyl Coenzyme A Desaturase (N-C16:0CoA -> N-C16:1CoA) (DESAT16_2)
   Oxygen + H+ + NADH + Palmitoyl Coenzyme A (N-C16:0 Coenzyme A) → 2 H2O + NAD+ + Palmitoleyl Coenzyme A  (cytosol)
   Genes: SCD

2. Fatty Acyl Coenzyme A Desaturase (N-C18:2CoA -> N-C18:3CoA) (DESAT18_10)
   Oxygen + H+ + NADH + Alpha-Linolenoyl Coenzyme A → 2 H2O + NAD+ + Stearidonoyl Coenzyme A  (cytosol)
   Genes: FADS2

3. Fatty Acyl Coenzyme A Desaturase (N-C18:1CoA -> N-C18:2CoA) (DESAT18_6)
   Oxygen + H+ + NADH + Octadecenoyl Coenzyme A (N-C18:1 Coenzyme A) → 2 H2O + NAD+ + (6Z,9Z)-Octadecadienoyl Coenzyme A  (cytosol)
   Genes: FADS2

4. Fatty-Acyl Coenzyme A Synthase (N-C12:0CoA) (FAS120COA), EC 2.3.1.86
   3 H+ + 2 NADPH + Malonyl Coenzyme A + Decanoyl Coenzyme A (N-C10:0 Coenzyme A) → H2O + 2 NADP+ + CO2 + CoA + Lauroyl Coenzyme A  (cytosol)
   Genes: (FASN) or (FASN and ELOVL6) and (ELOVL5) and (ELOVL2)

5. Fatty-Acyl Coenzyme A Synthase (N-C14:0CoA) (FAS140COA), EC 2.3.1.86
   3 H+ + 2 NADPH + Malonyl Coenzyme A + Lauroyl Coenzyme A → H2O + 2 NADP+ + CO2 + CoA + Myristoyl Coenzyme A  (cytosol)
   Genes: (FASN) or (FASN and ELOVL6) and (ELOVL5) and (ELOVL2)

6. Palmitoyl Coenzyme A Hydrolase (RE0577C)
   H2O + Arachidoyl Coenzyme A ⇌ H+ + CoA + Arachidic Acid  (cytosol)
   Genes: (ACOT6) or (ACOT1) or (BAAT)

7. Palmitoyl Coenzyme A Hydrolase (RE0578C)
   H2O + Docosanoyl Coenzyme A ⇌ H+ + CoA + Docosanoic Acid  (cytosol)
   Genes: (ACOT6) or (ACOT1) or (BAAT)

8. Palmitoyl Coenzyme A Hydrolase (RE0579C)
   H2O + Tetracosanoyl Coenzyme A ⇌ H+ + CoA + Lignocerate  (cytosol)
   Genes: (ACOT6) or (ACOT1) or (BAAT)

9. RE0583C
   H+ + NADPH + (2E)-Octadecenoyl Coenzyme A ⇌ NADP+ + Stearoyl Coenzyme A (N-C18:0 Coenzyme A)  (cytosol)

10. Palmitoyl Coenzyme A Hydrolase (RE0344C)
   H2O + Stearoyl Coenzyme A (N-C18:0 Coenzyme A) ⇌ H+ + CoA + Octadecanoate (N-C18:0)  (cytosol)
   Genes: (ACOT6) or (ACOT1) or (BAAT)

11. Stearoyl Coenzyme A 9-Desaturase (HMR_2292)
   Oxygen + H+ + NADPH + Stearoyl Coenzyme A (N-C18:0 Coenzyme A) → 2 H2O + NADP+ + 13Z-Octadecenoyl Coenzyme A  (cytosol)
   Genes: SCD or SCD5

12. Stearoyl Coenzyme A 9-Desaturase (HMR_2295)
   Oxygen + H+ + NADPH + Stearoyl Coenzyme A (N-C18:0 Coenzyme A) → 2 H2O + NADP+ + 9E-Octadecenoic Acid  (cytosol)
   Genes: SCD or SCD5

13. Stearoyl Coenzyme A 9-Desaturase (HMR_2296)
   Oxygen + H+ + NADPH + Stearoyl Coenzyme A (N-C18:0 Coenzyme A) → 2 H2O + NADP+ + 7Z-Octadecenoyl Coenzyme A  (cytosol)
   Genes: SCD or SCD5

14. Very-Long-Chain 3-Oxoacyl Coenzyme A Synthase (HMR_2347)
   H+ + Malonyl Coenzyme A + 7Z-Octadecenoyl Coenzyme A → CO2 + CoA + 3-Oxo-9-Cis-Eicosenoyl Coenzyme A  (cytosol)
   Genes: ELOVL5 or ELOVL1 or ELOVL4 or ELOVL3 or ELOVL7 or ELOVL6 or ELOVL2

15. Very-Long-Chain 3-Oxoacyl Coenzyme A Reductase (HMR_2348)
   H+ + NADPH + 3-Oxo-9-Cis-Eicosenoyl Coenzyme A → NADP+ + 3(S)-Hydroxy-9-Cis-Eicosenoyl Coenzyme A  (cytosol)
   Genes: HSD17B12

16. Very-Long-Chain (3R)-3-Hydroxyacyl Coenzyme A Dehydratase (HMR_2349)
   3(S)-Hydroxy-9-Cis-Eicosenoyl Coenzyme A → H2O + Trans,Cis-2,9-Eicosadienoyl Coenzyme A  (cytosol)
   Genes: HACD3 or HIGD2A or HACD1 or HACD4 or HACD2

17. Very-Long-Chain Enoyl Coenzyme A Reductase (HMR_2350)
   H+ + NADPH + Trans,Cis-2,9-Eicosadienoyl Coenzyme A → NADP+ + 9Z-Eicosenoyl Coenzyme A  (cytosol)
   Genes: TECR or TECRL

18. RE3238 (RE3238C)
   H2O + 11Z-Eicosenoyl Coenzyme A ⇌ H+ + CoA + 11-Cis-Eicosenoate  (cytosol)

19. RE3239 (RE3239C)
   H2O + Docosenoyl Coenzyme A ⇌ H+ + CoA + 13-Docosenoate  (cytosol)

20. RE3245C
   H2O + Octadecenoyl Coenzyme A (N-C18:1 Coenzyme A) ⇌ H+ + CoA + Octadecenoate (N-C18:1)  (cytosol)

21. Butyrate Coenzyme A Ligase (HMR_0165)
   ATP + CoA + Valeric Acid → AMP + Diphosphate + Pentanoyl Coenzyme A  (cytosol)
   Genes: ACSM3 or ACSM2B or ACSM1 or ACSM5 or ACSM2A or ACSM4

22. Butyrate Coenzyme A Ligase (HMR_0168)
   ATP + CoA + Hexanoic Acid → AMP + Diphosphate + Hexanoyl Coenzyme A (N-C6:0Coenzyme A)  (cytosol)
   Genes: ACSM3 or ACSM2B or ACSM1 or ACSM5 or ACSM2A or ACSM4

23. Butyrate Coenzyme A Ligase (HMR_0171)
   ATP + CoA + Heptylic Acid → AMP + Diphosphate + Heptanoyl Coenzyme A  (cytosol)
   Genes: ACSM3 or ACSM2B or ACSM1 or ACSM5 or ACSM2A or ACSM4

24. Butyrate Coenzyme A Ligase (HMR_0184)
   ATP + CoA + Undecylic Acid → AMP + Diphosphate + Undecanoyl Coenzyme A  (cytosol)
   Genes: ACSM3 or ACSM2B or ACSM1 or ACSM5 or ACSM2A or ACSM4

25. Long-Chain-Fatty-Acid Coenzyme A Ligase (HMR_0192)
   ATP + CoA + Tridecanoic Acid → AMP + Diphosphate + Tridecanoyl Coenzyme A  (cytosol)
   Genes: ACSL4 or ACSBG1 or ACSL3 or ACSBG2 or SLC27A2 or ACSL1 or ACSL6 or ACSL5

26. Long-Chain-Fatty-Acid Coenzyme A Ligase (HMR_0204)
   ATP + CoA + 7Z-Tetradecenoic Acid → AMP + Diphosphate + Cis-Myrist-7-Enoyl Coenzyme A  (cytosol)
   Genes: ACSL4 or ACSBG1 or ACSL3 or ACSBG2 or SLC27A2 or ACSL1 or ACSL6 or ACSL5

27. Long-Chain-Fatty-Acid Coenzyme A Ligase (HMR_0209)
   ATP + CoA + 5Z-Tetradecenoic Acid → AMP + Diphosphate + 5Z-Tetradecenoyl Coenzyme A  (cytosol)
   Genes: ACSL4 or ACSBG1 or ACSL3 or ACSBG2 or SLC27A2 or ACSL1 or ACSL6 or ACSL5

28. Long-Chain-Fatty-Acid Coenzyme A Ligase (HMR_0241)
   ATP + CoA + 10Z-Heptadecenoic Acid → AMP + Diphosphate + 10Z-Heptadecenoyl Coenzyme A  (cytosol)
   Genes: ACSL4 or ACSBG1 or ACSL3 or ACSBG2 or SLC27A2 or ACSL1 or ACSL6 or ACSL5

29. Long-Chain-Fatty-Acid Coenzyme A Ligase (HMR_0271)
   ATP + CoA + 7Z-Octadecenoic Acid → AMP + Diphosphate + 13Z-Octadecenoyl Coenzyme A  (cytosol)
   Genes: ACSL4 or ACSBG1 or ACSL3 or ACSBG2 or SLC27A2 or ACSL1 or ACSL6 or ACSL5

30. Long-Chain-Fatty-Acid Coenzyme A Ligase (HMR_0279)
   ATP + CoA + Nonadecanoic Acid → AMP + Diphosphate + Nonadecanoyl Coenzyme A  (cytosol)
   Genes: ACSL4 or ACSBG1 or ACSL3 or ACSBG2 or SLC27A2 or ACSL1 or ACSL6 or ACSL5

31. Long-Chain-Fatty-Acid Coenzyme A Ligase (HMR_0289)
   ATP + CoA + 13Z-Eicosenoic Acid → AMP + Diphosphate + 13Z-Eicosenoyl Coenzyme A  (cytosol)
   Genes: ACSL4 or ACSBG1 or ACSL3 or ACSBG2 or SLC27A2 or ACSL1 or ACSL6 or ACSL5

32. Long-Chain-Fatty-Acid Coenzyme A Ligase (HMR_0301)
   ATP + CoA + 8Z,11Z-Eicosadienoic Acid → AMP + Diphosphate + 8Z,11Z-Eicosadienoyl Coenzyme A  (cytosol)
   Genes: ACSL4 or ACSBG1 or ACSL3 or ACSBG2 or SLC27A2 or ACSL1 or ACSL6 or ACSL5

33. Long-Chain-Fatty-Acid Coenzyme A Ligase (HMR_0305)
   ATP + CoA + 5Z,8Z,11Z-Eicosatrienoic Acid → AMP + Diphosphate + 5Z,8Z,11Z-Eicosatrienoyl Coenzyme A  (cytosol)
   Genes: ACSL4 or ACSBG1 or ACSL3 or ACSBG2 or SLC27A2 or ACSL1 or ACSL6 or ACSL5

34. Long-Chain-Fatty-Acid Coenzyme A Ligase (HMR_0309)
   ATP + CoA + Heneicosanoic Acid → AMP + Diphosphate + Heneicosanoyl Coenzyme A  (cytosol)
   Genes: ACSL4 or ACSBG1 or ACSL3 or ACSBG2 or SLC27A2 or ACSL1 or ACSL6 or ACSL5

35. Long-Chain-Fatty-Acid Coenzyme A Ligase (HMR_0323)
   ATP + CoA + 11Z-Docosenoic Acid → AMP + Diphosphate + 11Z-Docosenoyl Coenzyme A  (cytosol)
   Genes: ACSL4 or ACSBG1 or ACSL3 or ACSBG2 or SLC27A2 or ACSL1 or ACSL6 or ACSL5

36. Long-Chain-Fatty-Acid Coenzyme A Ligase (HMR_0327)
   ATP + CoA + Tricosanoic Acid → AMP + Diphosphate + Tricosanoyl Coenzyme A  (cytosol)
   Genes: ACSL4 or ACSBG1 or ACSL3 or ACSBG2 or SLC27A2 or ACSL1 or ACSL6 or ACSL5

37. Long-Chain-Fatty-Acid Coenzyme A Ligase (HMR_0345)
   ATP + CoA + 17Z-Hexacosenoic Acid → AMP + Diphosphate + 17Z-Hexacosenoyl Coenzyme A  (cytosol)
   Genes: ACSL4 or ACSBG1 or ACSL3 or ACSBG2 or SLC27A2 or ACSL1 or ACSL6 or ACSL5

38. Long-Chain-Fatty-Acid Coenzyme A Ligase (HMR_0381)
   ATP + CoA + 11Z,14Z,17Z-Eicosatrienoic Acid → AMP + Diphosphate + 11Z,14Z,17Z-Eicosatrienoyl Coenzyme A  (cytosol)
   Genes: ACSL4 or ACSBG1 or ACSL3 or ACSBG2 or SLC27A2 or ACSL1 or ACSL6 or ACSL5

39. Long-Chain-Fatty-Acid Coenzyme A Ligase (HMR_0385)
   ATP + CoA + 13Z,16Z,19Z-Docosatrienoic Acid → AMP + Diphosphate + 13Z,16Z,19Z-Docosatrienoyl Coenzyme A  (cytosol)
   Genes: ACSL4 or ACSBG1 or ACSL3 or ACSBG2 or SLC27A2 or ACSL1 or ACSL6 or ACSL5

40. Long-Chain-Fatty-Acid Coenzyme A Ligase (HMR_0389)
   ATP + CoA + 10Z,13Z,16Z,19Z-Docosatetraenoic Acid → H+ + AMP + Diphosphate + 10Z,13Z,16Z,19Z-Docosatetraenoyl Coenzyme A  (cytosol)
   Genes: ACSL4 or ACSBG1 or ACSL3 or ACSBG2 or SLC27A2 or ACSL1 or ACSL6 or ACSL5

41. Long-Chain-Fatty-Acid Coenzyme A Ligase (HMR_0393)
   ATP + CoA + 12Z,15Z,18Z,21Z-Tetracosatetraenoic Acid → H+ + AMP + Diphosphate + 12Z,15Z,18Z,21Z-Tetracosatetraenoyl Coenzyme A  (cytosol)
   Genes: ACSL4 or ACSBG1 or ACSL3 or ACSBG2 or SLC27A2 or ACSL1 or ACSL6 or ACSL5

42. Long-Chain-Fatty-Acid Coenzyme A Ligase (HMR_0433)
   ATP + CoA + 13Z,16Z-Docosadienoic Acid → AMP + Diphosphate + 13Z,16Z-Docosadienoyl Coenzyme A  (cytosol)
   Genes: ACSL4 or ACSBG1 or ACSL3 or ACSBG2 or SLC27A2 or ACSL1 or ACSL6 or ACSL5

43. Long-Chain-Fatty-Acid Coenzyme A Ligase (HMR_0437)
   ATP + CoA + 10Z,13Z,16Z-Docosatriynoic Acid → H+ + AMP + Diphosphate + 10Z,13Z,16Z-Docosatrienoyl Coenzyme A  (cytosol)
   Genes: ACSL4 or ACSBG1 or ACSL3 or ACSBG2 or SLC27A2 or ACSL1 or ACSL6 or ACSL5

44. Stearoyl Coenzyme A 9-Desaturase (HMR_2289)
   Oxygen + H+ + NADPH + Heptadecanoyl Coenzyme A → 2 H2O + NADP+ + 9Z-Heptadecenoyl Coenzyme A  (cytosol)
   Genes: SCD or SCD5

45. HMR 2380 (HMR_2380)
   Oxygen + H+ + NADPH + Dihomo-Gamma-Linolenyl Coenzyme A → 2 H2O + NADP+ + Arachidonoyl Coenzyme A  (cytosol)
   Genes: FADS2 or FADS1 or FADS3

46. Prostaglandin-Endoperoxide Synthase (HMR_2581)
   Oxygen + H+ + NADPH + Timnodonic Acid C20:5, N-3 → H2O + NADP+ + Prostaglandin H3  (cytosol)
   Genes: PTGS2 or PTGS1 or TBCB

47. Long-Chain-Fatty-Acid Coenzyme A Ligase (HMR_2942)
   ATP + CoA + Dodecanoic Acid → AMP + Diphosphate + Lauroyl Coenzyme A  (endoplasmic reticulum)
   Genes: ACSL4 or ACSBG1 or ACSL3 or ACSBG2 or SLC27A2 or ACSL1 or ACSL6 or ACSL5

48. Long-Chain-Fatty-Acid Coenzyme A Ligase (HMR_2943)
   ATP + CoA + Tridecanoic Acid → AMP + Diphosphate + Tridecanoyl Coenzyme A  (endoplasmic reticulum)
   Genes: ACSL4 or ACSBG1 or ACSL3 or ACSBG2 or SLC27A2 or ACSL1 or ACSL6 or ACSL5

49. Long-Chain-Fatty-Acid Coenzyme A Ligase (HMR_2944)
   ATP + CoA + Tetradecanoic Acid → AMP + Diphosphate + Myristoyl Coenzyme A  (endoplasmic reticulum)
   Genes: ACSL4 or ACSBG1 or ACSL3 or ACSBG2 or SLC27A2 or ACSL1 or ACSL6 or ACSL5

50. Long-Chain-Fatty-Acid Coenzyme A Ligase (HMR_2945)
   ATP + CoA + 5Z-Tetradecenoic Acid → AMP + Diphosphate + 5Z-Tetradecenoyl Coenzyme A  (endoplasmic reticulum)
   Genes: ACSL4 or ACSBG1 or ACSL3 or ACSBG2 or SLC27A2 or ACSL1 or ACSL6 or ACSL5

51. Long-Chain-Fatty-Acid Coenzyme A Ligase (HMR_2946)
   ATP + CoA + 9E-Tetradecenoic Acid (N-C14:1) → AMP + Diphosphate + 9E-Tetradecenoyl Coenzyme A  (endoplasmic reticulum)
   Genes: ACSL4 or ACSBG1 or ACSL3 or ACSBG2 or SLC27A2 or ACSL1 or ACSL6 or ACSL5

52. Long-Chain-Fatty-Acid Coenzyme A Ligase (HMR_2947)
   ATP + CoA + 7Z-Tetradecenoic Acid → AMP + Diphosphate + Cis-Myrist-7-Enoyl Coenzyme A  (endoplasmic reticulum)
   Genes: ACSL4 or ACSBG1 or ACSL3 or ACSBG2 or SLC27A2 or ACSL1 or ACSL6 or ACSL5

53. Long-Chain-Fatty-Acid Coenzyme A Ligase (HMR_2948)
   ATP + CoA + Pentadecanoic Acid → AMP + Diphosphate + Pentadecanoyl Coenzyme A  (endoplasmic reticulum)
   Genes: ACSL4 or ACSBG1 or ACSL3 or ACSBG2 or SLC27A2 or ACSL1 or ACSL6 or ACSL5

54. Long-Chain-Fatty-Acid Coenzyme A Ligase (HMR_2951)
   ATP + CoA + 7Z-Hexadecenoic Acid → AMP + Diphosphate + 7Z-Hexadecenoyl Coenzyme A  (endoplasmic reticulum)
   Genes: ACSL4 or ACSBG1 or ACSL3 or ACSBG2 or SLC27A2 or ACSL1 or ACSL6 or ACSL5

55. Long-Chain-Fatty-Acid Coenzyme A Ligase (HMR_2954)
   ATP + CoA + Margaric Acid → AMP + Diphosphate + Heptadecanoyl Coenzyme A  (endoplasmic reticulum)
   Genes: ACSL4 or ACSBG1 or ACSL3 or ACSBG2 or SLC27A2 or ACSL1 or ACSL6 or ACSL5

56. Long-Chain-Fatty-Acid Coenzyme A Ligase (HMR_2955)
   ATP + CoA + 10Z-Heptadecenoic Acid → AMP + Diphosphate + 10Z-Heptadecenoyl Coenzyme A  (endoplasmic reticulum)
   Genes: ACSL4 or ACSBG1 or ACSL3 or ACSBG2 or SLC27A2 or ACSL1 or ACSL6 or ACSL5

57. Long-Chain-Fatty-Acid Coenzyme A Ligase (HMR_2956)
   ATP + CoA + 9Z-Heptadecenoic Acid → AMP + Diphosphate + 9Z-Heptadecenoyl Coenzyme A  (endoplasmic reticulum)
   Genes: ACSL4 or ACSBG1 or ACSL3 or ACSBG2 or SLC27A2 or ACSL1 or ACSL6 or ACSL5

58. Long-Chain-Fatty-Acid Coenzyme A Ligase (HMR_2961)
   ATP + CoA + (9E)-Octadecenoic Acid → AMP + Diphosphate + 9E-Octadecenoic Acid  (endoplasmic reticulum)
   Genes: ACSL4 or ACSBG1 or ACSL3 or ACSBG2 or SLC27A2 or ACSL1 or ACSL6 or ACSL5

59. Long-Chain-Fatty-Acid Coenzyme A Ligase (HMR_2962)
   ATP + CoA + 13Z-Octadecenoic Acid → AMP + Diphosphate + 13Z-Octadecenoyl Coenzyme A  (endoplasmic reticulum)
   Genes: ACSL4 or ACSBG1 or ACSL3 or ACSBG2 or SLC27A2 or ACSL1 or ACSL6 or ACSL5

60. Long-Chain-Fatty-Acid Coenzyme A Ligase (HMR_2963)
   ATP + CoA + Vaccenic Acid → AMP + Diphosphate + 11Z-Octadecenoyl Coenzyme A  (endoplasmic reticulum)
   Genes: ACSL4 or ACSBG1 or ACSL3 or ACSBG2 or SLC27A2 or ACSL1 or ACSL6 or ACSL5

61. Long-Chain-Fatty-Acid Coenzyme A Ligase (HMR_2964)
   ATP + CoA + Linoelaidic Acid (All Trans C18:2) → AMP + Diphosphate + (6Z,9Z)-Octadecadienoyl Coenzyme A  (endoplasmic reticulum)
   Genes: ACSL4 or ACSBG1 or ACSL3 or ACSBG2 or SLC27A2 or ACSL1 or ACSL6 or ACSL5

62. Long-Chain-Fatty-Acid Coenzyme A Ligase (HMR_2965)
   ATP + CoA + Nonadecanoic Acid → AMP + Diphosphate + Nonadecanoyl Coenzyme A  (endoplasmic reticulum)
   Genes: ACSL4 or ACSBG1 or ACSL3 or ACSBG2 or SLC27A2 or ACSL1 or ACSL6 or ACSL5

63. Long-Chain-Fatty-Acid Coenzyme A Ligase (HMR_2966)
   ATP + CoA + Arachidic Acid → AMP + Diphosphate + Arachidoyl Coenzyme A  (endoplasmic reticulum)
   Genes: ACSL4 or ACSBG1 or ACSL3 or ACSBG2 or SLC27A2 or ACSL1 or ACSL6 or ACSL5

64. Long-Chain-Fatty-Acid Coenzyme A Ligase (HMR_2967)
   ATP + CoA + 11-Cis-Eicosenoate → AMP + Diphosphate + 11Z-Eicosenoyl Coenzyme A  (endoplasmic reticulum)
   Genes: ACSL4 or ACSBG1 or ACSL3 or ACSBG2 or SLC27A2 or ACSL1 or ACSL6 or ACSL5

65. Long-Chain-Fatty-Acid Coenzyme A Ligase (HMR_2968)
   ATP + CoA + 13Z-Eicosenoic Acid → AMP + Diphosphate + 13Z-Eicosenoyl Coenzyme A  (endoplasmic reticulum)
   Genes: ACSL4 or ACSBG1 or ACSL3 or ACSBG2 or SLC27A2 or ACSL1 or ACSL6 or ACSL5

66. Long-Chain-Fatty-Acid Coenzyme A Ligase (HMR_2969)
   ATP + CoA + 9Z-Eicosenoic Acid → AMP + Diphosphate + 9Z-Eicosenoyl Coenzyme A  (endoplasmic reticulum)
   Genes: ACSL4 or ACSBG1 or ACSL3 or ACSBG2 or SLC27A2 or ACSL1 or ACSL6 or ACSL5

67. Long-Chain-Fatty-Acid Coenzyme A Ligase (HMR_2970)
   ATP + CoA + 8Z,11Z-Eicosadienoic Acid → AMP + Diphosphate + 8Z,11Z-Eicosadienoyl Coenzyme A  (endoplasmic reticulum)
   Genes: ACSL4 or ACSBG1 or ACSL3 or ACSBG2 or SLC27A2 or ACSL1 or ACSL6 or ACSL5

68. Long-Chain-Fatty-Acid Coenzyme A Ligase (HMR_2971)
   ATP + CoA + 5Z,8Z,11Z-Eicosatrienoic Acid → AMP + Diphosphate + 5Z,8Z,11Z-Eicosatrienoyl Coenzyme A  (endoplasmic reticulum)
   Genes: ACSL4 or ACSBG1 or ACSL3 or ACSBG2 or SLC27A2 or ACSL1 or ACSL6 or ACSL5

69. Long-Chain-Fatty-Acid Coenzyme A Ligase (HMR_2972)
   ATP + CoA + Heneicosanoic Acid → AMP + Diphosphate + Heneicosanoyl Coenzyme A  (endoplasmic reticulum)
   Genes: ACSL4 or ACSBG1 or ACSL3 or ACSBG2 or SLC27A2 or ACSL1 or ACSL6 or ACSL5

70. Long-Chain-Fatty-Acid Coenzyme A Ligase (HMR_2974)
   ATP + CoA + 13-Docosenoate → AMP + Diphosphate + Docosenoyl Coenzyme A  (endoplasmic reticulum)
   Genes: ACSL4 or ACSBG1 or ACSL3 or ACSBG2 or SLC27A2 or ACSL1 or ACSL6 or ACSL5

71. Long-Chain-Fatty-Acid Coenzyme A Ligase (HMR_2975)
   ATP + CoA + 11Z-Docosenoic Acid → AMP + Diphosphate + 11Z-Docosenoyl Coenzyme A  (endoplasmic reticulum)
   Genes: ACSL4 or ACSBG1 or ACSL3 or ACSBG2 or SLC27A2 or ACSL1 or ACSL6 or ACSL5

72. Long-Chain-Fatty-Acid Coenzyme A Ligase (HMR_2976)
   ATP + CoA + Tricosanoic Acid → AMP + Diphosphate + Tricosanoyl Coenzyme A  (endoplasmic reticulum)
   Genes: ACSL4 or ACSBG1 or ACSL3 or ACSBG2 or SLC27A2 or ACSL1 or ACSL6 or ACSL5

73. Long-Chain-Fatty-Acid Coenzyme A Ligase (HMR_2977)
   ATP + CoA + Lignocerate → AMP + Diphosphate + Tetracosanoyl Coenzyme A  (endoplasmic reticulum)
   Genes: ACSL4 or ACSBG1 or ACSL3 or ACSBG2 or SLC27A2 or ACSL1 or ACSL6 or ACSL5

74. Long-Chain-Fatty-Acid Coenzyme A Ligase (HMR_2978)
   ATP + CoA + Nervonic Acid → AMP + Diphosphate + Cis-15-Tetracosenoyl Coenzyme A  (endoplasmic reticulum)
   Genes: ACSL4 or ACSBG1 or ACSL3 or ACSBG2 or SLC27A2 or ACSL1 or ACSL6 or ACSL5

75. Long-Chain-Fatty-Acid Coenzyme A Ligase (HMR_2979)
   ATP + CoA + Cerotic Acid → AMP + Diphosphate + Hexacosanoyl Coenzyme A  (endoplasmic reticulum)
   Genes: ACSL4 or ACSBG1 or ACSL3 or ACSBG2 or SLC27A2 or ACSL1 or ACSL6 or ACSL5

76. Long-Chain-Fatty-Acid Coenzyme A Ligase (HMR_2980)
   ATP + CoA + 17Z-Hexacosenoic Acid → AMP + Diphosphate + 17Z-Hexacosenoyl Coenzyme A  (endoplasmic reticulum)
   Genes: ACSL4 or ACSBG1 or ACSL3 or ACSBG2 or SLC27A2 or ACSL1 or ACSL6 or ACSL5

77. Long-Chain-Fatty-Acid Coenzyme A Ligase (HMR_2983)
   ATP + CoA + Omega-3-Arachidonic Acid → AMP + Diphosphate + (8Z,11Z,14Z,17Z)-Eicosatetraenoyl Coenzyme A  (endoplasmic reticulum)
   Genes: ACSL4 or ACSBG1 or ACSL3 or ACSBG2 or SLC27A2 or ACSL1 or ACSL6 or ACSL5

78. Long-Chain-Fatty-Acid Coenzyme A Ligase (HMR_2985)
   ATP + CoA + Docosapentaenoic Acid → AMP + Diphosphate + Docosa-7,10,13,16,19-All-Cis-Pentaenoyl Coenzyme A  (endoplasmic reticulum)
   Genes: ACSL4 or ACSBG1 or ACSL3 or ACSBG2 or SLC27A2 or ACSL1 or ACSL6 or ACSL5

79. Long-Chain-Fatty-Acid Coenzyme A Ligase (HMR_2986)
   ATP + CoA + 9Z,12Z,15Z,18Z,21Z-Tetracosapentaenoic Acid → AMP + Diphosphate + (9Z,12Z,15Z,18Z,21Z)-Tetracosapentaenoyl Coenzyme A  (endoplasmic reticulum)
   Genes: ACSL4 or ACSBG1 or ACSL3 or ACSBG2 or SLC27A2 or ACSL1 or ACSL6 or ACSL5

80. Long-Chain-Fatty-Acid Coenzyme A Ligase (HMR_2988)
   ATP + CoA + Cervonic Acid, C22:6 N-3 → AMP + Diphosphate + Cervonyl Coenzyme A  (endoplasmic reticulum)
   Genes: ACSL4 or ACSBG1 or ACSL3 or ACSBG2 or SLC27A2 or ACSL1 or ACSL6 or ACSL5

81. Long-Chain-Fatty-Acid Coenzyme A Ligase (HMR_2989)
   ATP + CoA + 11Z,14Z,17Z-Eicosatrienoic Acid → AMP + Diphosphate + 11Z,14Z,17Z-Eicosatrienoyl Coenzyme A  (endoplasmic reticulum)
   Genes: ACSL4 or ACSBG1 or ACSL3 or ACSBG2 or SLC27A2 or ACSL1 or ACSL6 or ACSL5

82. Long-Chain-Fatty-Acid Coenzyme A Ligase (HMR_2990)
   ATP + CoA + 13Z,16Z,19Z-Docosatrienoic Acid → AMP + Diphosphate + 13Z,16Z,19Z-Docosatrienoyl Coenzyme A  (endoplasmic reticulum)
   Genes: ACSL4 or ACSBG1 or ACSL3 or ACSBG2 or SLC27A2 or ACSL1 or ACSL6 or ACSL5

83. Long-Chain-Fatty-Acid Coenzyme A Ligase (HMR_2994)
   ATP + CoA + Dihomo-Gamma-Linolenate → AMP + Diphosphate + Dihomo-Gamma-Linolenyl Coenzyme A  (endoplasmic reticulum)
   Genes: ACSL4 or ACSBG1 or ACSL3 or ACSBG2 or SLC27A2 or ACSL1 or ACSL6 or ACSL5

84. Long-Chain-Fatty-Acid Coenzyme A Ligase (HMR_2998)
   ATP + CoA + Adrenic Acid → AMP + Diphosphate + Adrenoyl Coenzyme A  (endoplasmic reticulum)
   Genes: ACSL4 or ACSBG1 or ACSL3 or ACSBG2 or SLC27A2 or ACSL1 or ACSL6 or ACSL5

85. Long-Chain-Fatty-Acid Coenzyme A Ligase (HMR_2999)
   ATP + CoA + 9Z,12Z,15Z,18Z-Tetracosatetraenoic Acid → AMP + Diphosphate + (9Z,12Z,15Z,18Z)-Tetracosatetraenoyl Coenzyme A  (endoplasmic reticulum)
   Genes: ACSL4 or ACSBG1 or ACSL3 or ACSBG2 or SLC27A2 or ACSL1 or ACSL6 or ACSL5

86. Long-Chain-Fatty-Acid Coenzyme A Ligase (HMR_3001)
   ATP + CoA + (4Z,7Z,10Z,13Z,16Z)-Docosa-4,7,10,13,16-Pentaenoic Acid → AMP + Diphosphate + (4Z,7Z,10Z,13Z,16Z)-Docosapentaenoyl Coenzyme A  (endoplasmic reticulum)
   Genes: ACSL4 or ACSBG1 or ACSL3 or ACSBG2 or SLC27A2 or ACSL1 or ACSL6 or ACSL5

87. Long-Chain-Fatty-Acid Coenzyme A Ligase (HMR_3002)
   ATP + CoA + 11Z,14Z-Eicosadienoic Acid → AMP + H+ + Diphosphate + (11Z,14Z)-Icosadienoyl Coenzyme A  (endoplasmic reticulum)
   Genes: ACSL4 or ACSBG1 or ACSL3 or ACSBG2 or SLC27A2 or ACSL1 or ACSL6 or ACSL5

88. Long-Chain-Fatty-Acid Coenzyme A Ligase (HMR_3003)
   ATP + CoA + 13Z,16Z-Docosadienoic Acid → AMP + Diphosphate + 13Z,16Z-Docosadienoyl Coenzyme A  (endoplasmic reticulum)
   Genes: ACSL4 or ACSBG1 or ACSL3 or ACSBG2 or SLC27A2 or ACSL1 or ACSL6 or ACSL5